One subsystem of SRR9274769.asm1 (Gibbons-Lab/2021_microbiome_course_data), a genome-scale metabolic model of an organism or community that the file does not name: 75 reactions and 2 genes.
The model file names no subsystems; reactions are grouped by the subsystem or pathway that their identifiers have in BiGG, VMH, KEGG or MetaCyc, so a group may be only a fragment of its pathway.

1. 3 hydroxyacyl Coa dehydratase   3R  3 hydroxy 4 acetylthiobutanoyl CoA
   3 Hydroxy 4 acetylthiobutanyl CoA <-> 4 acetylthiobut 2 enoyl CoA + H2O  (cytosol)

2. 3 hydroxyacyl Coa dehydratase   3R  3 hydroxypentanoyl CoA
   3 Hydroxpypentoyl CoA <-> H2O + Pent-2-enoyl-CoA  (cytosol)

3. R hydroxy acyl CoA thioesterase  C50
   3 Hydroxpypentoyl CoA + H2O -> 3 Hydroxypentanoic acid + CoA + H+  (cytosol)
   Genes: k141_19_18

4. R hydroxy acetylthio acyl CoA thioesterase  Acetylthio C40
   3 Hydroxy 4 acetylthiobutanyl CoA + H2O -> 3 Hydroxy 4 acetylthiobutanoic acid + CoA + H+  (cytosol)
   Genes: k141_19_18

5. 3R  3 Hydroxyacyl CoANADP oxidoreductase, EC 1.1.1.36
   3-Oxodecanoyl-CoA + H+ + NADPH <-> (R)-Hydroxydecanoyl-CoA + NADP+  (cytosol)
   Genes: k141_89_46

6. R hydroxy acyl CoA thioesterase  C100
   (R)-Hydroxydecanoyl-CoA + H2O -> 3 hydroxydecanoic acid + CoA + H+  (cytosol)
   Genes: k141_19_18

7. R  Hydroxyacyl CoANADP oxidoreductase
   3-Oxododecanoyl-CoA + H+ + NADPH <-> (R)-3-Hydroxydodecanoyl-CoA + NADP+  (cytosol)
   Genes: k141_89_46

8. 3 hydroxyacyl Coa dehydratase   3R  3 hydroxydodecanoyl CoA
   (R)-3-Hydroxydodecanoyl-CoA <-> Trans-Dodec-2-enoyl-CoA + H2O  (cytosol)

9. R hydroxy acyl CoA thioesterase  C120
   (R)-3-Hydroxydodecanoyl-CoA + H2O -> 3 Hydroxydodecanoic acid + CoA + H+  (cytosol)
   Genes: k141_19_18

10. R 3 Hydroxyacid Acyl CoA Synthetase  C120
   3 Hydroxydodecanoic acid + ATP + CoA -> (R)-3-Hydroxydodecanoyl-CoA + AMP + Diphosphate  (cytosol)

11. R  Hydroxyacyl CoANADP oxidoreductase
   3 oxo 5Z dodedecenyl CoA + H+ + NADPH <-> (R)-Hydroxydodecanoyl-5-en-CoA + NADP+  (cytosol)
   Genes: k141_89_46

12. R hydroxy acyl CoA thioesterase  C121
   (R)-Hydroxydodecanoyl-5-en-CoA + H2O -> 3 Hydroxydodecanoic 5 en acid + CoA + H+  (cytosol)
   Genes: k141_19_18

13. R 3 Hydroxyacid Acyl CoA Synthetase  C121
   3 Hydroxydodecanoic 5 en acid + ATP + CoA -> (R)-Hydroxydodecanoyl-5-en-CoA + AMP + Diphosphate  (cytosol)

14. R  Hydroxyacyl CoANADP oxidoreductase
   3 oxo 6Z dodedecenyl CoA + H+ + NADPH <-> 3 hydroxy 6Z dodedecenyl CoA + NADP+  (cytosol)
   Genes: k141_89_46

15. 3 hydroxyacyl Coa dehydratase   R  3 hydroxy  6Z  dodedecenyl CoA
   3 hydroxy 6Z dodedecenyl CoA <-> Trans cis dodedec 2 6 dienoyl CoA + H2O  (cytosol)

16. R hydroxy acyl CoA thioesterase  C121d6
   3 hydroxy 6Z dodedecenyl CoA + H2O -> 3 Hydroxydodecanoic 6 en acid + CoA + H+  (cytosol)
   Genes: k141_19_18

17. R 3 Hydroxyacid Acyl CoA Synthetase  C121d6
   3 Hydroxydodecanoic 6 en acid + ATP + CoA -> 3 hydroxy 6Z dodedecenyl CoA + AMP + Diphosphate  (cytosol)

18. 3R  3 Hydroxyacyl CoANADP oxidoreductase, EC 1.1.1.36
   3-Oxotetradecanoyl-CoA + H+ + NADPH <-> (R)-3-hydroxytetradecanoyl-coa + NADP+  (cytosol)
   Genes: k141_89_46

19. 3 hydroxyacyl Coa dehydratase   3R  3 hydroxytetradecanoyl CoA
   (R)-3-hydroxytetradecanoyl-coa <-> H2O + Trans-Tetradec-2-enoyl-CoA  (cytosol)

20. R hydroxy acyl CoA thioesterase  C140
   (R)-3-hydroxytetradecanoyl-coa + H2O -> 3 Hydroxytetradecanoic acid + CoA + H+  (cytosol)
   Genes: k141_19_18

21. R 3 Hydroxyacid Acyl CoA Synthetase  C140
   3 Hydroxytetradecanoic acid + ATP + CoA -> (R)-3-hydroxytetradecanoyl-coa + AMP + Diphosphate  (cytosol)

22. R  Hydroxyacyl CoANADP oxidoreductase
   3 oxo 5Z tetradecenyl CoA + H+ + NADPH <-> 3 hydroxy 5Z tetradecenyl CoA + NADP+  (cytosol)
   Genes: k141_89_46

23. 3 hydroxyacyl Coa dehydratase   3R  3 hydroxy  5Z  tetradecenyl CoA
   3 hydroxy 5Z tetradecenyl CoA <-> H2O + Trans cis tetradeca 2 5 dienoyl CoA  (cytosol)

24. R hydroxy acyl CoA thioesterase  C141
   3 hydroxy 5Z tetradecenyl CoA + H2O -> 3 hydroxy 5Z tetradecenic acid + CoA + H+  (cytosol)
   Genes: k141_19_18

25. R 3 Hydroxyacid Acyl CoA Synthetase  C141
   3 hydroxy 5Z tetradecenic acid + ATP + CoA -> 3 hydroxy 5Z tetradecenyl CoA + AMP + Diphosphate  (cytosol)

26. R  Hydroxyacyl CoANADP oxidoreductase
   3 oxo 7Z tetradecenyl CoA + H+ + NADPH <-> (R)-3-hydroxy-cis-myristol-7-eoyl-CoA + NADP+  (cytosol)
   Genes: k141_89_46

27. R hydroxy acyl CoA thioesterase  C141
   (R)-3-hydroxy-cis-myristol-7-eoyl-CoA + H2O -> 3 hydroxy cis myristol 7 en + CoA + H+  (cytosol)
   Genes: k141_19_18

28. R  Hydroxyacyl CoANADP oxidoreductase
   3 oxo 5Z 8Z tetradec dienyl CoA + H+ + NADPH <-> 3 hydroxy 5Z 8Z tetradecedienyl CoA + NADP+  (cytosol)
   Genes: k141_89_46

29. R hydroxy acyl CoA thioesterase  C142
   3 hydroxy 5Z 8Z tetradecedienyl CoA + H2O -> 3 hydroxy 5Z 8Z tetradecedienic acid + CoA + H+  (cytosol)
   Genes: k141_19_18

30. R 3 Hydroxyacid Acyl CoA Synthetase  C142
   3 hydroxy 5Z 8Z tetradecedienic acid + ATP + CoA -> 3 hydroxy 5Z 8Z tetradecedienyl CoA + AMP + Diphosphate  (cytosol)

31. 3R  3 Hydroxyacyl CoANADP oxidoreductase, EC 1.1.1.36
   3-Oxohexanoyl-CoA + H+ + NADPH <-> (R)-Hydroxyhexanoyl-CoA + NADP+  (cytosol)
   Genes: k141_89_46

32. R hydroxy acyl CoA thioesterase  C60
   (R)-Hydroxyhexanoyl-CoA + H2O -> 3 hydroxyhexanoic acid + CoA + H+  (cytosol)
   Genes: k141_19_18

33. 3R  3 Hydroxyacyl CoANADP oxidoreductase
   3 oxoheptanoyl CoA + H+ + NADPH <-> 3 Hydroxyheptanoyl CoA + NADP+  (cytosol)
   Genes: k141_89_46

34. R hydroxy acyl CoA thioesterase  C70
   3 Hydroxyheptanoyl CoA + H2O -> 3 hydroxyheptanoic acid + CoA + H+  (cytosol)
   Genes: k141_19_18

35. R 3 Hydroxyacid Acyl CoA Synthetase  C70
   3 hydroxyheptanoic acid + ATP + CoA -> 3 Hydroxyheptanoyl CoA + AMP + Diphosphate  (cytosol)

36. 3R  3 Hydroxyacyl CoANADP oxidoreductase, EC 1.1.1.36
   3-Oxooctanoyl-CoA + H+ + NADPH <-> (R)-Hydroxyoctanoyl-CoA + NADP+  (cytosol)
   Genes: k141_89_46

37. 3 hydroxyacyl Coa dehydratase   3R  3 hydroxyoctanoyl CoA
   (R)-Hydroxyoctanoyl-CoA <-> H2O + Trans-Oct-2-enoyl-CoA  (cytosol)

38. R hydroxy acyl CoA thioesterase  C80
   (R)-Hydroxyoctanoyl-CoA + H2O -> 3 hydroxyoctanoic acid + CoA + H+  (cytosol)
   Genes: k141_19_18

39. R 3 Hydroxyacid Acyl CoA Synthetase  C80
   3 hydroxyoctanoic acid + ATP + CoA -> (R)-Hydroxyoctanoyl-CoA + AMP + Diphosphate  (cytosol)

40. 3R  3 Hydroxyacyl CoANADP oxidoreductase
   3 Oxononanoyl CoA + H+ + NADPH <-> 3 Hydroxynonanoyl CoA + NADP+  (cytosol)
   Genes: k141_89_46

41. 3 hydroxyacyl Coa dehydratase   3R  3 hydroxynonanoyl CoA
   3 Hydroxynonanoyl CoA <-> H2O + Nona 2 enoyl CoA  (cytosol)

42. R hydroxy acyl CoA thioesterase  C90
   3 Hydroxynonanoyl CoA + H2O -> 3 hydroxynonanoic acid + CoA + H+  (cytosol)
   Genes: k141_19_18

43. R 3 Hydroxyacid Acyl CoA Synthetase  C90
   3 hydroxynonanoic acid + ATP + CoA -> 3 Hydroxynonanoyl CoA + AMP + Diphosphate  (cytosol)

44. R  Hydroxyacyl CoANADP oxidoreductase
   3 Oxophenyldecanoyl CoA + H+ + NADPH <-> 3 Hydroxyphenyldecanoyl CoA + NADP+  (cytosol)
   Genes: k141_89_46

45. 3 hydroxyacyl Coa dehydratase   3R  3 hydroxyphenyldecanoyl CoA
   3 Hydroxyphenyldecanoyl CoA <-> H2O + Phenyl deca 2 enoyl CoA  (cytosol)

46. R hydroxy phenyl acyl CoA thioesterase  Phenyl C100
   3 Hydroxyphenyldecanoyl CoA + H2O -> 3 Hydroxy 10 phenyldecanoic acid + CoA + H+  (cytosol)
   Genes: k141_19_18

47. R 3 Hydroxyacid Acyl CoA Synthetase  Phenyl C100
   3 Hydroxy 10 phenyldecanoic acid + ATP + CoA -> 3 Hydroxyphenyldecanoyl CoA + AMP + Diphosphate  (cytosol)

48. R  Hydroxyacyl CoANADP oxidoreductase
   3 Oxophenylbutanoyl CoA + H+ + NADPH <-> 3 Hydroxyphenylbutanoyl CoA + NADP+  (cytosol)
   Genes: k141_89_46

49. 3 hydroxyacyl Coa dehydratase   3R  3 hydroxyphenylbutanoyl CoA
   3 Hydroxyphenylbutanoyl CoA <-> H2O + 4 Phenyl but 2 enoyl CoA  (cytosol)

50. R hydroxy phenyl acyl CoA thioesterase  Phenyl C40
   3 Hydroxyphenylbutanoyl CoA + H2O -> 3 Hydroxyphenylbutanoic acid + CoA + H+  (cytosol)
   Genes: k141_19_18

51. R 3 Hydroxyacid Acyl CoA Synthetase  Phenyl C40
   3 Hydroxyphenylbutanoic acid + ATP + CoA -> 3 Hydroxyphenylbutanoyl CoA + AMP + Diphosphate  (cytosol)

52. R  Hydroxyacyl CoANADP oxidoreductase
   3 Oxophenylpentanoyl CoA + H+ + NADPH <-> 3 Hydroxyphenylpentanoyl CoA + NADP+  (cytosol)
   Genes: k141_89_46

53. 3 hydroxyacyl Coa dehydratase   3R  3 hydroxyphenylpentanoyl CoA
   3 Hydroxyphenylpentanoyl CoA <-> H2O + Phenyl pent 2 enoyl CoA  (cytosol)

54. R hydroxy phenyl acyl CoA thioesterase  Phenyl C50
   3 Hydroxyphenylpentanoyl CoA + H2O -> 3 Hydroxy 5 phenylpentanoic acic + CoA + H+  (cytosol)
   Genes: k141_19_18

55. R 3 Hydroxyacid Acyl CoA Synthetase  Phenyl C50
   3 Hydroxy 5 phenylpentanoic acic + ATP + CoA -> 3 Hydroxyphenylpentanoyl CoA + AMP + Diphosphate  (cytosol)

56. R  Hydroxyacyl CoANADP oxidoreductase
   3 Oxophenylhexanoyl CoA + H+ + NADPH <-> 3 Hydroxyphenylhexanoyl CoA + NADP+  (cytosol)
   Genes: k141_89_46

57. 3 hydroxyacyl Coa dehydratase   3R  3 hydroxyphenylhexanoyl CoA
   3 Hydroxyphenylhexanoyl CoA <-> H2O + Phenyl hexa 2 enoyl CoA  (cytosol)

58. R hydroxy phenyl acyl CoA thioesterase  Phenyl C60
   3 Hydroxyphenylhexanoyl CoA + H2O -> 3 Hydroxy 6 phenylhexanoic acid + CoA + H+  (cytosol)
   Genes: k141_19_18

59. R 3 Hydroxyacid Acyl CoA Synthetase  Phenyl C60
   3 Hydroxy 6 phenylhexanoic acid + ATP + CoA -> 3 Hydroxyphenylhexanoyl CoA + AMP + Diphosphate  (cytosol)

60. R  Hydroxyacyl CoANADP oxidoreductase
   3 Oxophenylheptanoyl CoA + H+ + NADPH <-> 3 Hydroxyphenylheptanoyl CoA + NADP+  (cytosol)
   Genes: k141_89_46

61. R hydroxy phenyl acyl CoA thioesterase  Phenyl C70
   3 Hydroxyphenylheptanoyl CoA + H2O -> 3 Hydroxy 7 phenylheptanoic acid + CoA + H+  (cytosol)
   Genes: k141_19_18

62. R  Hydroxyacyl CoANADP oxidoreductase
   3 Oxophenyloctanoyl CoA + H+ + NADPH <-> 3 Hydroxyphenyloctanoyl CoA + NADP+  (cytosol)
   Genes: k141_89_46

63. 3 hydroxyacyl Coa dehydratase   3R  3 hydroxyphenyloctanoyl CoA
   3 Hydroxyphenyloctanoyl CoA <-> H2O + Phenyl octa 2 enoyl CoA  (cytosol)

64. R hydroxy phenyl acyl CoA thioesterase  Phenyl C80
   3 Hydroxyphenyloctanoyl CoA + H2O -> 3 Hydroxy 8 phenyloctanoic acid + CoA + H+  (cytosol)
   Genes: k141_19_18

65. R 3 Hydroxyacid Acyl CoA Synthetase  Phenyl C80
   3 Hydroxy 8 phenyloctanoic acid + ATP + CoA -> 3 Hydroxyphenyloctanoyl CoA + AMP + Diphosphate  (cytosol)

66. R  Hydroxyacyl CoANADP oxidoreductase
   3 Oxophenylnonanoyl CoA + H+ + NADPH <-> 3 Hydroxyphenylnonanoyl CoA + NADP+  (cytosol)
   Genes: k141_89_46

67. R hydroxy phenyl acyl CoA thioesterase  Phenyl C90
   3 Hydroxyphenylnonanoyl CoA + H2O -> 3 Hydroxy 9 phenylnonanoic acid + CoA + H+  (cytosol)
   Genes: k141_19_18

68. R 3 Hydroxyacid Acyl CoA Synthetase  Phenyl C90
   3 Hydroxy 9 phenylnonanoic acid + ATP + CoA -> 3 Hydroxyphenylnonanoyl CoA + AMP + Diphosphate  (cytosol)

69. R  Hydroxyacyl CoANADP oxidoreductase
   3 Oxo 6 acetylthiohexanoyl CoA + H+ + NADPH <-> 3 Hydroxy 6 acetylthiohexanoyl CoA + NADP+  (cytosol)
   Genes: k141_89_46

70. R hydroxy acetylthio acyl CoA thioesterase  Acetylthio C60
   3 Hydroxy 6 acetylthiohexanoyl CoA + H2O -> 3 Hydroxy 6acetylthiohexanoic acid + CoA + H+  (cytosol)
   Genes: k141_19_18

71. R 3 Hydroxyacid Acyl CoA Synthetase  Acetylthio C60
   3 Hydroxy 6acetylthiohexanoic acid + ATP + CoA -> 3 Hydroxy 6 acetylthiohexanoyl CoA + AMP + Diphosphate  (cytosol)

72. R 3 Hydroxyacid Acyl CoA Synthetase  C101
   3 Hydroxy 4Z decenic acid + ATP + CoA -> 3 Hydroxy 4Z decenoyl CoA + AMP + Diphosphate  (cytosol)

73. R hydroxy phenyl acyl CoA thioesterase  C101
   3 Hydroxy 4Z decenoyl CoA + H2O -> 3 Hydroxy 4Z decenic acid + CoA + H+  (cytosol)
   Genes: k141_19_18

74. R 3 Hydroxyacid Acyl CoA Synthetase  C160
   3 Hydroxyhexadecanoic acid + ATP + CoA -> 3 Hydroxyhexadecanoyl CoA + AMP + Diphosphate  (cytosol)

75. R hydroxy acyl CoA thioesterase  C160
   3 Hydroxyhexadecanoyl CoA + H2O -> 3 Hydroxyhexadecanoic acid + CoA + H+  (cytosol)
   Genes: k141_19_18

Genes: k141_19_18, k141_89_46

Subsystem: PHAs Metabolism